Urea cycle in Escherichia coli 9 1649
Subsystem of AGORA2 Escherichia coli 9 1649, a genome-scale metabolic model of Escherichia coli 9 1649, version 2.01. It holds 8 reactions and 19 genes.

1. N-acetylglutamate synthase, EC 2.3.1.1
   Acetyl-CoA + L-glutamate => N-acetyl-L-glutamate(2-) + Coenzyme A + proton  (cytosol)
   Genes: 869685.3.3929_1.peg

2. Acetylornithine deacetylase, reversible, EC 3.5.1.14, 3.5.1.16
   N(2)-acetyl-L-ornithine + Water <=> Acetate + Ornithine  (cytosol)
   Genes: 869685.3.2766_10.peg or 869685.3.3729_14.peg or 869685.3.4499_8.peg

3. Glycine Amidinotransferase, Cytosolic, EC 2.1.4.1
   L-arginine + Glycine <=> guanidinoacetic acid + Ornithine  (cytosol)
   Genes: EC91649_RS03145 or EC91649_RS05030 or EC91649_RS19670 or EC91649_RS08280

4. ornithine carbamoyltransferase, EC 2.1.3.3
   Carbamoyl phosphate + Ornithine <=> L-citrulline + proton + hydrogenphosphate  (cytosol)
   Genes: 869685.3.585_21.peg or 869685.3.590_21.peg

5. Ornithine Decarboxylase, EC 4.1.1.17
   proton + Ornithine => Carbon dioxide + Putrescine  (cytosol)
   Genes: (WP_000839787.1 or WP_001362902.1 or EC91649_RS12605 or EC91649_RS22070) or (WP_000270043.1 or EC91649_RS21510 or WP_001120720.1)

6. Spermidine Synthase, EC 2.5.1.16
   S-Adenosylmethioninamine + Putrescine => 5-Methylthioadenosine + proton + Spermidine  (cytosol)
   Genes: EC91649_RS08890

7. N-acetyl-g-glutamyl-phosphate reductase, EC 1.2.1.38
   2-acetamido-5-oxopentanoate + Nicotinamide adenine dinucleotide phosphate + hydrogenphosphate <=> N-acetyl-L-gamma-glutamyl phosphate(3-) + proton + Nicotinamide adenine dinucleotide phosphate - reduced  (cytosol)
   Genes: 869685.3.254_5.peg

8. L-Glutamate 5-Semialdehyde Dehydratase (Spontaneous)
   L-Glutamate 5-semialdehyde => 1-Pyrroline-5-carboxylate + Water + proton  (cytosol)

Genes: 869685.3.3929_1.peg, 869685.3.2766_10.peg, 869685.3.3729_14.peg, 869685.3.4499_8.peg, 869685.3.254_5.peg, EC91649_RS03145, EC91649_RS05030, EC91649_RS19670, EC91649_RS08280, 869685.3.585_21.peg, 869685.3.590_21.peg, WP_000839787.1, WP_001362902.1, EC91649_RS12605, EC91649_RS22070, WP_000270043.1, EC91649_RS21510, WP_001120720.1, EC91649_RS08890